One subsystem of Path2Models BMID000000142329, a genome-scale metabolic model of Chlamydia trachomatis L2b/8200/07: 2 reactions and 7 genes.
The model assigns no subsystems; reactions are grouped by the KEGG pathway of their KEGG reaction, so a group may be only a fragment of its pathway. Arrows are two-way because the pipeline did not curate directions.

reaction | equation | compartment | EC | gene rule | PMID
acyl-CoA:1-acyl-sn-glycerol-3-phosphate 2-O-acyltransferase | a 1,2-diacylglycerol-3-phosphate + CoA <-> 1-acyl-sn-glycerol 3-phosphate + acyl-CoA | intracellular | 2.3.1.51 | L2B8200_00472 or L2B8200_00823 or MetaCyc_GJU4_480_MONOMER or MetaCyc_GJU4_824_MONOMER | -
acyl-CoA:sn-glycerol-3-phosphate 1-O-acyltransferase | CoA + 1-acyl-sn-glycerol 3-phosphate <-> acyl-CoA + sn-glycerol 3-phosphate(2-) | intracellular | 2.3.1.15 | L2B8200_00857 or L2B8200_00862 or MetaCyc_GJU4_858_MONOMER | -

Subsystem: Glycerolipid metabolism